Glycolysis / Gluconeogenesis in Homo sapiens
Subsystem of RPMI_8226 (SysBioChalmers/EnzymeConstrained_humanModels), a genome-scale metabolic model of Homo sapiens. It holds 37 reactions and 49 genes.

reaction | equation | compartment | EC | gene rule | PMID
HMR_3905 | ethanol + NAD+ -> acetaldehyde + H+ + NADH | cytosol | 1.1.1.1, 1.1.1.71 | PTGR3 or ADH5 | 10868354, 12491384, 12818203, 14674758, 15289102, 15299346, 15327949, 15682493, 15713978
HMR_4283 | acetaldehyde + H2O + NADP+ -> acetate + 2 H+ + NADPH | cytosol | 1.2.1.5 | ALDH3B1 or ALDH1A3 | 16411662, 2060039, 7779080, 8155713, 8605195, 9228057
HMR_4097 | acetate + ATP + CoA -> acetyl-CoA + AMP + PPi | cytosol | 6.2.1.1 | ACSS2 | 10843999, 11150295, 2884217, 4737256, 5995
HMR_4133 | acetate + ATP + H+ -> acetyl adenylate + PPi | cytosol | 6.2.1.1 | ACSS2 | 10843999, 14086739, 238571, 2901103
HMR_4108 | acetyl adenylate + CoA -> acetyl-CoA + AMP + H+ | cytosol | 6.2.1.1 | ACSS2 | 10843999, 14086739, 238571, 2901103
HMR_3907 | ethanol + NADP+ -> acetaldehyde + H+ + NADPH | cytosol | 1.1.1.2 | AKR1A1 | -
HMR_4281 | H+ + NADH + pyruvate <-> L-lactate + NAD+ | peroxisome | 1.1.1.27 | LDHB or LDHA or UEVLD | 12042361, 17045662, 7449128, 9927705
HMR_8357 | acetaldehyde + H2O + NAD+ -> acetate + 2 H+ + NADH | mitochondria | 1.2.1.3 | ALDH3A2 or ALDH1B1 or ALDH9A1 | -
HMR_4099 | acetate + ATP + CoA -> acetyl-CoA + AMP + PPi | mitochondria | 6.2.1.1 | ACSS3 or ACSS1 | 10843999, 11150295, 2884217, 4737256, 5995
HMR_4360 | H2O + methylglyoxal + NADP+ -> 2 H+ + NADPH + pyruvate | cytosol | 1.2.1.49 | PTGR3 | 20958, 4383524, 4391087, 6014, 7107625, 7107626, 7144586, 7763257, 7993370
HMR_4388 | H+ + NADH + pyruvate <-> L-lactate + NAD+ | cytosol | 1.1.1.27 | LDHB or LDHA or UEVLD | 12042361, 17045662, 7449128, 9927705
HMR_4363 | 2-phospho-D-glycerate <-> H2O + PEP | cytosol | 4.2.1.11 | ENO1 or ENO3 or ENO2 | 3536714, 7357031
HMR_4358 | ADP + H+ + PEP -> ATP + pyruvate | cytosol | 2.7.1.40 | PKM or TMEM54 or HCN3 | 1009117, 7154942
HMR_4365 | 2-phospho-D-glycerate <-> 3-phospho-D-glycerate | cytosol | 5.4.2.11 | PGAM1 or BPGM | 2840859, 6322090, 9688259
HMR_4368 | 1,3-bisphospho-D-glycerate + ADP <-> 3-phospho-D-glycerate + ATP | cytosol | 2.7.2.3 | PGK1 or MIA3 | 367367, 4203909
HMR_4370 | 1,3-bisphospho-D-glycerate + H2O -> 3-phospho-D-glycerate + H+ + Pi | cytosol | 3.6.1.7 | ACYP1 or ACYP2 | -
HMR_4371 | 1,3-bisphospho-D-glycerate -> 2,3-bisphospho-D-glycerate + H+ | cytosol | 5.4.2.1, 5.4.2.4 | PGAM1 or BPGM | -
HMR_4372 | 2,3-bisphospho-D-glycerate + H2O -> 3-phospho-D-glycerate + Pi | cytosol | 3.1.3.13 | BPGM | -
HMR_4373 | 1,3-bisphospho-D-glycerate + H+ + NADH <-> GAP + NAD+ + Pi | cytosol | 1.2.1.12 | GAPDH | 12027953, 14993695, 3370218, 7144574
HMR_4375 | DHAP + GAP <-> fructose-1,6-bisphosphate | cytosol | 4.1.2.13 | ALDOC or ALDOA or LOC112694756 | 10641038, 10797566, 12417303, 12676688, 1392515, 2752067
HMR_4391 | DHAP <-> GAP | cytosol | 5.3.1.1 | TPI1 | 1168838, 15262334, 15522269, 1959537, 2339591
HMR_4396 | glucose-1-phosphate <-> glucose-6-phosphate | cytosol | 5.4.2.2, 5.4.2.5, 5.4.2.6, 5.2.2.2 | PGM1 or PGM5 or PGM2 | 600270
HMR_4381 | fructose-6-phosphate <-> glucose-6-phosphate | cytosol | 5.3.1.9 | GPI | 2272676, 2843500
HMR_7748: Alpha-D-Glucose 6-Phosphate Ketol-Isomerase | beta-D-glucose-6-phosphate <-> glucose-6-phosphate | cytosol | 5.3.1.9 | GPI | -
HMR_4521 | glucose-6-phosphate + H2O -> glucose + Pi | endoplasmic reticulum | 3.1.3.9 | G6PC3 | 12101013, 12485600, 1662952, 6291517, 6321405, 6935637
HMR_6410 | H+ + lipoamide + pyruvate -> CO2 + S-acetyldihydrolipoamide | mitochondria | 1.2.4.1 | PDHA1 and PDHB | 18032470, 2323578, 2748588
HMR_6412 | CoA + S-acetyldihydrolipoamide -> acetyl-CoA + dihydrolipoamide | mitochondria | 2.3.1.12 | DLD and PDHA1 and DLAT and PDHB | 12108679, 14741190
HMR_7745 | beta-D-glucose <-> glucose | cytosol | 5.1.3.3 | GALM | -
HMR_4394 | ATP + glucose -> ADP + glucose-6-phosphate + H+ | cytosol | 2.7.1.1, 2.7.1.2, 2.7.1.147 | ADPGK or HK2 | 16906315, 7061426, 7150652, 8717435
HMR_7746 | ATP + beta-D-glucose -> ADP + beta-D-glucose-6-phosphate + H+ | cytosol | 2.7.1.1, 2.7.1.2 | HK2 | -
HMR_7749: Beta-D-Glucose 6-Phosphate Ketol-Isomerase | beta-D-glucose-6-phosphate <-> fructose-6-phosphate | cytosol | 5.3.1.9 | GPI | -
HMR_4379 | ATP + fructose-6-phosphate -> ADP + fructose-1,6-bisphosphate + H+ | cytosol | 2.7.1.11 | PFKP or PFKL or PFKM | 12049998, 5667967
HMR_4301 | fructose-6-phosphate + UTP -> fructose-1,6-bisphosphate + H+ + UDP | cytosol | 2.7.1.11 | PFKP or PFKL or PFKM or CFAP410 | 11945275, 4276999
HMR_7747 | ADP + beta-D-glucose -> AMP + beta-D-glucose-6-phosphate + H+ | cytosol | 2.7.1.147 | ADPGK | -
HMR_8360 | ethanol + H2O2 -> acetaldehyde + 2 H2O | peroxisome | 1.11.1.6 | CAT | -
G3PD2m: Glycerol-3-Phosphate Dehydrogenase (FAD), Mitochondrial | FAD [mitochondria] + sn-glycerol-3-phosphate [cytosol] -> DHAP [cytosol] + FADH2 [mitochondria] | several | 1.1.99.5 | GPD2 | 11385633, 8549872
HMR_4355 | DHAP + erythrose-4-phosphate -> sedoheptulose-1,7-bisphosphate | cytosol | 4.1.2.13 | ALDOC or ALDOA or LOC112694756 | 10214945, 2198022, 4052378, 4084320, 6952783